N-acetyl-D-galactosamine degradation in Klebsiella oxytoca
Subsystem of Klebsiella_oxytoca_Metacyc (JunGeng/Microbiota-D3), a genome-scale metabolic model of Klebsiella oxytoca. It holds 4 reactions and 8 genes.

1. N-acetylgalactosamine-6-phosphate deacetylase;N-acetylglucosamine-6-phosphate deacetylase, EC 3.5.1.25
   N-acetyl-D-galactosamine 6-phosphate + H2O → acetate + D-Galactosamine 6-phosphate  (system)
   Genes: WP_032751455.1

2. D-galactosamine-6-phosphate deaminase/isomerase
   D-Galactosamine 6-phosphate + H2O → ammonium + D-tagatofuranose 6-phosphate  (system)
   Genes: WP_025108320.1
   Evidence: PMID 22711537

3. 6-phosphotagatose kinase;D-tagatose-6-phosphate kinase, EC 2.7.1.144
   ATP + D-tagatofuranose 6-phosphate → ADP + H+ + D-tagatofuranose 1,6-bisphosphate  (system)
   Genes: WP_004127238.1 or WP_032694070.1

4. tagatose-1,6-bisphosphate aldolase;D-tagatose-1,6-bisphosphate aldolase;D-tagatose-1,6-diphosphate aldolase, EC 4.1.2.40
   D-tagatofuranose 1,6-bisphosphate → glycerone phosphate + D-glyceraldehyde 3-phosphate  (system)
   Genes: WP_004125566.1 or WP_032751393.1 or WP_038423871.1 or WP_047724042.1